Methionine and cysteine metabolism in an organism or community that the file does not name
Subsystem of Psychrobacter_sp_S10_bc08_testmultiplegenomes (TheMEMOLab/SalmonMicrobialGenomeAtlas_SMGA), a genome-scale metabolic model of an organism or community that the file does not name. It holds 18 reactions and 21 genes.

- 5 Methyltetrahydropteroyltri L glutamate + S-Adenosyl-L-homocysteine + proton <-> S-Adenosyl-L-methionine + Tetrahydropteroyltri L glutamate in the cytosol. Methyltransferase, encoded by Psychrobacter_sp._S10_bc08__testmultiplegenomes.RAST.CDS.905.
- S-Adenosyl-L-homocysteine + Water <-> Adenosine + L-homocysteine in the cytosol. Adenosylhomocysteinase, encoded by Psychrobacter_sp._S10_bc08__testmultiplegenomes.RAST.CDS.2156.
- O-Acetyl-L-homoserine + Reduced thioredoxin + thiosulfate(2-) <-> Acetate + proton + L-homocysteine + Sulfite + Oxidized thioredoxin in the cytosol. O-Acetyl-L-homoserine acetate-lyase, encoded by Psychrobacter_sp._S10_bc08__testmultiplegenomes.RAST.CDS.1116 or Psychrobacter_sp._S10_bc08__testmultiplegenomes.RAST.CDS.1841.
- 5-Methyltetrahydrofolate + L-homocysteine <-> proton + L-methionine + 5,6,7,8-Tetrahydrofolate in the cytosol. 5-MethyltetrahydrofolateL-homocysteine S-methyltransferase, encoded by Psychrobacter_sp._S10_bc08__testmultiplegenomes.RAST.CDS.274.
- ATP + Water + L-methionine -> S-Adenosyl-L-methionine + hydrogenphosphate + Diphosphate in the cytosol. Methionine Adenosyltransferase (EC 2.5.1.6), encoded by Psychrobacter_sp._S10_bc08__testmultiplegenomes.RAST.CDS.1905.
- L-Methionine Sulfoxide + Reduced thioredoxin <-> Water + L-methionine + Oxidized thioredoxin in the cytosol. L-methionine-S-oxide reductase, reversible, encoded by Psychrobacter_sp._S10_bc08__testmultiplegenomes.RAST.CDS.2179 or Psychrobacter_sp._S10_bc08__testmultiplegenomes.RAST.CDS.2607 or Psychrobacter_sp._S10_bc08__testmultiplegenomes.RAST.CDS.1064.
- 5 Methyltetrahydropteroyltri L glutamate + L-homocysteine -> L-methionine + Tetrahydropteroyltri L glutamate in the cytosol. 5 methyltetrahydropteroyltriglutamate homocysteine S methyltransferase, encoded by Psychrobacter_sp._S10_bc08__testmultiplegenomes.RAST.CDS.905.
- Acetyl-CoA + L-homoserine <-> O-Acetyl-L-homoserine + Coenzyme A in the cytosol. homoserine O-trans-acetylase (EC 2.3.1.31), encoded by Psychrobacter_sp._S10_bc08__testmultiplegenomes.RAST.CDS.324.
- O-Acetyl-L-homoserine + Hydrogen sulfide -> Acetate + proton + L-homocysteine in the cytosol. O-acetylhomoserine (thiol)-lyase (EC 2.5.1.49), encoded by Psychrobacter_sp._S10_bc08__testmultiplegenomes.RAST.CDS.1116 or Psychrobacter_sp._S10_bc08__testmultiplegenomes.RAST.CDS.1841.
- glutaredoxin (reduced) + Phosphoadenosine phosphosulfate -> glutaredoxin (oxidized) + 2 proton + adenosine 3,5-bismonophosphate(4-) + Sulfite in the cytosol. phosphoadenylyl-sulfate reductase (glutaredoxin) (EC 1.8.4.8), encoded by Psychrobacter_sp._S10_bc08__testmultiplegenomes.RAST.CDS.1706.
- Phosphoadenosine phosphosulfate + Reduced thioredoxin -> 2 proton + adenosine 3,5-bismonophosphate(4-) + Sulfite + Oxidized thioredoxin in the cytosol. RE3009C, encoded by Psychrobacter_sp._S10_bc08__testmultiplegenomes.RAST.CDS.2217 or Psychrobacter_sp._S10_bc08__testmultiplegenomes.RAST.CDS.1011.
- Acetyl-CoA + L-serine -> O-Acetyl-L-serine + Coenzyme A in the cytosol. Serine acetyltransferase (EC 2.3.1.30), encoded by Psychrobacter_sp._S10_bc08__testmultiplegenomes.RAST.CDS.2447.
- O-Acetyl-L-serine + Hydrogen sulfide -> Acetate + L-cysteine + proton in the cytosol. cysteine synthase (EC 2.5.1.47, 2.5.1.65), encoded by Psychrobacter_sp._S10_bc08__testmultiplegenomes.RAST.CDS.358.
- 2-Oxoglutarate + L-cysteine <-> L-glutamate + 3-mercaptopyruvate in the cytosol. Cysteine Transaminase (EC 2.6.1.1, 2.6.1.3), encoded by Psychrobacter_sp._S10_bc08__testmultiplegenomes.RAST.CDS.113 or Psychrobacter_sp._S10_bc08__testmultiplegenomes.RAST.CDS.2584 or Psychrobacter_sp._S10_bc08__testmultiplegenomes.RAST.CDS.1753.
- L-cysteine + O-Succinyl-L-homoserine -> L-cystathionine + proton + Succinate in the cytosol. O-succinylhomoserine lyase (L-cysteine) (EC 2.5.1.48), encoded by Psychrobacter_sp._S10_bc08__testmultiplegenomes.RAST.CDS.1116 or Psychrobacter_sp._S10_bc08__testmultiplegenomes.RAST.CDS.1841.
- L-cystathionine + Water -> L-homocysteine + Ammonium + Pyruvate in the cytosol. cystathionine b-lyase (EC 4.4.1.8), encoded by Psychrobacter_sp._S10_bc08__testmultiplegenomes.RAST.CDS.804.
- Hydrogen sulfide + O-Succinyl-L-homoserine -> proton + L-homocysteine + Succinate in the cytosol. O-succinylhomoserine lyase (H2S), irreversible (EC 2.5.1.-, 2.5.1.48), encoded by Psychrobacter_sp._S10_bc08__testmultiplegenomes.RAST.CDS.1116 or Psychrobacter_sp._S10_bc08__testmultiplegenomes.RAST.CDS.1841.
- L-serine -> Ammonium + Pyruvate in the cytosol. L-Serine Ammonia-Lyase Ec:4.3.1.17, encoded by (Psychrobacter_sp._S10_bc08__testmultiplegenomes.RAST.CDS.2465 and Psychrobacter_sp._S10_bc08__testmultiplegenomes.RAST.CDS.2465) or Psychrobacter_sp._S10_bc08__testmultiplegenomes.RAST.CDS.2137.